Butanoate metabolism in Escherichia coli KTE57
Subsystem of AGORA2 Escherichia coli KTE57, a genome-scale metabolic model of Escherichia coli KTE57, version 2.01. It holds 11 reactions and 12 genes.

1. 2-hydroxyglutarate dehydrogenase (2HYDOGDH), EC 1.1.99.2
   2-Oxoglutarate + H+ + NADH <=> 2-hydroxyglutarate + NAD+  (cytosol)
   Genes: WP_001350145.1

2. Acetyl-CoA:acetoacetyl-CoA transferase, reversible (ACACCTr), EC 2.8.3.8
   Acetoacetyl-CoA + Acetate <=> Acetoacetate + Acetyl-CoA  (cytosol)
   Genes: (A1SM_RS05700 or A1SM_RS09050) and (A1SM_RS05695 or A1SM_RS09050)

3. (R)-3-Hydroxybutanoate:NAD+ oxidoreductase (BDH), EC 1.1.1.30
   (R)-3-hydroxybutyrate + NAD+ <=> Acetoacetate + H+ + NADH  (cytosol)
   Genes: A1SM_RS16860

4. Acetyl-CoA:butyrate-CoA transferase, reversible (BUTCTr), EC 2.8.3.8
   Acetate + Butanoyl-CoA <=> Acetyl-CoA + Butyrate  (cytosol)
   Genes: (A1SM_RS05700 or A1SM_RS09050) and (A1SM_RS05695 or A1SM_RS09050)

5. glutaryl-CoA dehydrogenase (GLUTCOADH2), EC 1.3.8.6
   FAD + glutaryl-CoA(5-) + H+ => crotonoyl-CoA(4-) + CO2 + FADH2  (cytosol)

6. acyl-CoA dehydrogenase (butanoyl-CoA) (ACOAD1), EC 1.3.8.1
   crotonoyl-CoA(4-) + H+ + NADH <=> Butanoyl-CoA + NAD+  (cytosol)
   Genes: A1SM_RS16085

7. malate decarboxylating oxidoreductase (decarboxylating) (MALDDH), EC 1.1.1.83
   D-Malate + NAD+ => CO2 + NADH + Pyruvate  (cytosol)
   Genes: A1SM_RS0125230 and A1SM_RS0125230

8. acetoacetyl-CoA reductase reversible (PHPB2i)
   Acetoacetyl-CoA + H+ + NADPH => (S)-3-hydroxybutanoyl-CoA(4-) + NADP+  (cytosol)
   Genes: WP_000982270.1 or WP_000982270.1

9. (S)-3-Hydroxybutanoyl-coa[c] 3-epimerase (3HBCOAE), EC 5.1.2.3
   (S)-3-hydroxybutanoyl-CoA(4-) <=> (R)-3-hydroxybutanoyl-CoA(4-)  (cytosol)
   Genes: (A1SM_RS01095 or A1SM_RS05120) or (A1SM_RS05120 or A1SM_RS01095)

10. succinate-semialdehyde dehydrogenase (NAD), reversible (SSALxr), EC 1.2.1.16, 1.2.1.24
   H2O + NAD+ + Succinic semialdehyde <=> 2 H+ + NADH + Succinate  (cytosol)
   Genes: A1SM_RS09735

11. succinate-semialdehyde dehydrogenase (NADP), reversible (SSALyr), EC 1.2.1.16
   H2O + NADP+ + Succinic semialdehyde <=> 2 H+ + NADPH + Succinate  (cytosol)
   Genes: A1SM_RS16470

Genes: WP_001350145.1, A1SM_RS01095, A1SM_RS05120, A1SM_RS05700, A1SM_RS09050, A1SM_RS05695, A1SM_RS16085, A1SM_RS16860, A1SM_RS0125230, WP_000982270.1, A1SM_RS09735, A1SM_RS16470